Butanoate metabolism in an organism or community that the file does not name
Subsystem of ML_bin_33_pep (JianfengLiu1/Biohydrogen_GEMs_iMeta), a genome-scale metabolic model of an organism or community that the file does not name. It holds 7 reactions and 4 genes.
The model file names no subsystems; reactions are grouped by the subsystem or pathway that their identifiers have in BiGG, VMH, KEGG or MetaCyc, so a group may be only a fragment of its pathway.

reaction | equation | compartment | EC | gene rule | PMID
AAAN | Acetaldehyde + Acetyl-CoA + H+ + NADH ⇌ S-acetoin + CoA + NAD+ | cytosol | - | - | -
ACTD_1 | Diacetyl + NADH + H+ → R Acetoin + NAD+ | cytosol | - | ML_bin_33_GM000388 | -
BDH: 3-HYDROXYBUTYRATE-DEHYDROGENASE-RXN | (R)-3-Hydroxybutanoate + NAD+ ⇌ Acetoacetate + H+ + NADH | cytosol | 1.1.1.30 | ML_bin_33_GM000605 | -
BUTKr: Butyrate kinase | ATP + Butyrate (n-C4:0) ⇌ ADP + Butanoyl phosphate | cytosol | 2.7.2.7 | ML_bin_33_GM000596 | -
PBUTT: Phosphate butyryltransferase | Butanoyl-CoA + Phosphate ⇌ Butanoyl phosphate + CoA | cytosol | 2.3.1.19 | ML_bin_33_GM000594 | -
HCO3E: HCO3 equilibration reaction | CO2 + H2O ⇌ H+ + Bicarbonate | cytosol | 4.2.1.1 | none (spontaneous) | -
SAOR | Diacetyl + NADH + H+ → S-acetoin + NAD+ | cytosol | - | ML_bin_33_GM000388 | -